Pathway: Biosynthesis of cofactors - Pseudomonas putida W619 (part 1 of 2)
KEGG pathway ppw01240
Organism: Pseudomonas putida W619 (Prokaryotes > Bacteria > other Gammaproteobacteria > Pseudomonas)
Genes are placed on KEGG's reference pathway by orthology. The organism may not use every step.
Class: Pathway map

[Heme biosynthesis, plants and bacteria, glutamate => heme (module M00121, complete in this genome)]
Step 1: L-Glutamate => L-Glutamyl-tRNA(Glu). tRNA(Glu) + L-Glutamate + ATP <=> L-Glutamyl-tRNA(Glu) + Diphosphate + AMP (R05578, EC 6.1.1.17). Catalysed by glutamyl-tRNA synthetase: PputW619_1540.
Step 2: L-Glutamyl-tRNA(Glu) => (S)-4-Amino-5-oxopentanoate. L-Glutamyl-tRNA(Glu) + NADPH + H+ <=> (S)-4-Amino-5-oxopentanoate + tRNA(Glu) + NADP+ (R04109, EC 1.2.1.70). Catalysed by glutamyl-tRNA reductase: PputW619_4457.
Step 3: (S)-4-Amino-5-oxopentanoate => 5-Aminolevulinate. 5-Aminolevulinate <=> (S)-4-Amino-5-oxopentanoate (R02272, EC 5.4.3.8). Catalysed by glutamate-1-semialdehyde 2,1-aminomutase: PputW619_0636.
Step 4: 5-Aminolevulinate => Porphobilinogen. 2 5-Aminolevulinate <=> Porphobilinogen + 2 H2O (R00036, EC 4.2.1.24). Catalysed by porphobilinogen synthase: PputW619_2111.
Step 5: Porphobilinogen => Hydroxymethylbilane. 4 Porphobilinogen + H2O <=> Hydroxymethylbilane + 4 Ammonia (R00084, EC 2.5.1.61). Catalysed by hydroxymethylbilane synthase: PputW619_0256.
Step 6: Hydroxymethylbilane => Uroporphyrinogen III. Hydroxymethylbilane <=> Uroporphyrinogen III + H2O (R03165, EC 4.2.1.75). Catalysed by uroporphyrinogen-III synthase: PputW619_0257.
Step 7: Uroporphyrinogen III => Coproporphyrinogen III. Uroporphyrinogen III <=> Coproporphyrinogen III + 4 CO2 (R03197, EC 4.1.1.37). Catalysed by uroporphyrinogen decarboxylase: PputW619_0392.
Step 8: Coproporphyrinogen III => Protoporphyrinogen IX. Coproporphyrinogen III + Oxygen <=> Protoporphyrinogen IX + 2 CO2 + 2 H2O (R03220, EC 1.3.3.3). Catalysed by coproporphyrinogen III oxidase: PputW619_0092. Alternatively: Coproporphyrinogen III + 2 S-Adenosyl-L-methionine <=> Protoporphyrinogen IX + 2 CO2 + 2 L-Methionine + 2 5'-Deoxyadenosine (R06895, EC 1.3.98.3). Catalysed by oxygen-independent coproporphyrinogen III oxidase: PputW619_3582.
Step 9: Protoporphyrinogen IX => Protoporphyrin. Protoporphyrinogen IX + 3 Acceptor <=> Protoporphyrin + 3 Reduced acceptor (R12605, EC 1.3.99.-). Catalysed by protoporphyrinogen IX oxidase: PputW619_4772.
Step 10: Protoporphyrin => Heme. Protoporphyrin + Fe2+ <=> Heme + 2 H+ (R00310, EC 4.98.1.1). Catalysed by protoporphyrin/coproporphyrin ferrochelatase: PputW619_4445.

[Cobalamin biosynthesis, cobyrinate a,c-diamide => cobalamin (module M00122, complete in this genome)]
Step 1: Cob(II)yrinate a,c diamide => Adenosyl cobyrinate a,c diamide. 2 ATP + 2 Cob(II)yrinate a,c diamide + [Reduced NADPH---hemoprotein reductase] <=> 2 Triphosphate + 2 Adenosyl cobyrinate a,c diamide + [Oxidized NADPH---hemoprotein reductase] (R12184, EC 2.5.1.17). Catalysed by cob(I)alamin adenosyltransferase: PputW619_0956; cob(I)alamin adenosyltransferase: PputW619_1231.
Step 2: Adenosyl cobyrinate a,c diamide => Adenosyl cobyrinate hexaamide. Adenosyl cobyrinate a,c diamide + 4 L-Glutamine + 4 ATP + 4 H2O <=> Adenosyl cobyrinate hexaamide + 4 L-Glutamate + 4 Orthophosphate + 4 ADP (R05225, EC 6.3.5.10). Catalysed by adenosylcobyric acid synthase: PputW619_1236.
Step 3: Adenosyl cobyrinate hexaamide => Adenosyl cobinamide. ATP + Adenosyl cobyrinate hexaamide + (R)-1-Aminopropan-2-ol <=> ADP + Orthophosphate + Adenosyl cobinamide (R07302, EC 6.3.1.10). Catalysed by cobalamin biosynthesis protein CobC: PputW619_1235; adenosylcobinamide-phosphate synthase: PputW619_1234.
Step 4: Adenosyl cobinamide => Adenosyl cobinamide phosphate. Adenosyl cobinamide + ATP <=> Adenosyl cobinamide phosphate + ADP (R05221, EC 2.7.1.156). Catalysed by adenosylcobinamide kinase / adenosylcobinamide-phosphate guanylyltransferase: PputW619_1237. Alternatively: Adenosyl cobinamide + GTP <=> Adenosyl cobinamide phosphate + GDP (R06558, EC 2.7.1.156). Catalysed by adenosylcobinamide kinase / adenosylcobinamide-phosphate guanylyltransferase: PputW619_1237.
Alternative to steps 3-4: Adenosyl cobyrinate hexaamide => Adenosyl cobinamide phosphate. Adenosyl cobyrinate hexaamide + D-1-Aminopropan-2-ol O-phosphate + ATP <=> Adenosyl cobinamide phosphate + ADP + Orthophosphate (R06529, EC 6.3.1.10). Catalysed by cobalamin biosynthesis protein CobC: PputW619_1235; adenosylcobinamide-phosphate synthase: PputW619_1234.
Step 5: Adenosyl cobinamide phosphate => Adenosine-GDP-cobinamide. Adenosyl cobinamide phosphate + GTP <=> Adenosine-GDP-cobinamide + Diphosphate (R05222, EC 2.7.7.62). Catalysed by adenosylcobinamide kinase / adenosylcobinamide-phosphate guanylyltransferase: PputW619_1237.
Step 6: New starting compound: Dimethylbenzimidazole => N1-(5-Phospho-alpha-D-ribosyl)-5,6-dimethylbenzimidazole. Nicotinate D-ribonucleotide + Dimethylbenzimidazole <=> Nicotinate + N1-(5-Phospho-alpha-D-ribosyl)-5,6-dimethylbenzimidazole + H+ (R04148, EC 2.4.2.21). Catalysed by nicotinate-nucleotide--dimethylbenzimidazole phosphoribosyltransferase: PputW619_1238.
Step 7: N1-(5-Phospho-alpha-D-ribosyl)-5,6-dimethylbenzimidazole => alpha-Ribazole. N1-(5-Phospho-alpha-D-ribosyl)-5,6-dimethylbenzimidazole + H2O <=> alpha-Ribazole + Orthophosphate (R04594, EC 3.1.3.73). Catalysed by alpha-ribazole phosphatase: PputW619_1239.
Step 8: Adenosine-GDP-cobinamide + alpha-Ribazole => Cobamide coenzyme. Cobamide coenzyme + GMP <=> Adenosine-GDP-cobinamide + alpha-Ribazole (R05223, EC 2.7.8.26). Catalysed by adenosylcobinamide-GDP ribazoletransferase: PputW619_1240.

[Riboflavin biosynthesis, plants and bacteria, GTP => riboflavin/FMN/FAD (module M00125, complete in this genome)]
Step 1: GTP => 2,5-Diamino-6-(5-phospho-D-ribosylamino)pyrimidin-4(3H)-one. GTP + 4 H2O <=> Formate + 2,5-Diamino-6-(5-phospho-D-ribosylamino)pyrimidin-4(3H)-one + 2 Orthophosphate (R00425, EC 3.5.4.25). Catalysed by GTP cyclohydrolase II: PputW619_0575; 3,4-dihydroxy 2-butanone 4-phosphate synthase / GTP cyclohydrolase II: PputW619_0569, PputW619_1936.
Step 2: 2,5-Diamino-6-(5-phospho-D-ribosylamino)pyrimidin-4(3H)-one => 5-Amino-6-(5'-phosphoribosylamino)uracil. 2,5-Diamino-6-(5-phospho-D-ribosylamino)pyrimidin-4(3H)-one + H2O <=> 5-Amino-6-(5'-phosphoribosylamino)uracil + Ammonia (R03459, EC 3.5.4.26). Catalysed by diaminohydroxyphosphoribosylaminopyrimidine deaminase / 5-amino-6-(5-phosphoribosylamino)uracil reductase: PputW619_0567.
Step 3: 5-Amino-6-(5'-phosphoribosylamino)uracil => 5-Amino-6-(5'-phospho-D-ribitylamino)uracil. 5-Amino-6-(5'-phospho-D-ribitylamino)uracil + NADP+ <=> 5-Amino-6-(5'-phosphoribosylamino)uracil + NADPH + H+ (R03458, EC 1.1.1.193). Catalysed by diaminohydroxyphosphoribosylaminopyrimidine deaminase / 5-amino-6-(5-phosphoribosylamino)uracil reductase: PputW619_0567.
Step 4: 5-Amino-6-(5'-phospho-D-ribitylamino)uracil => 5-Amino-6-(1-D-ribitylamino)uracil. 5-Amino-6-(5'-phospho-D-ribitylamino)uracil + H2O <=> 5-Amino-6-(1-D-ribitylamino)uracil + Orthophosphate (R07280, EC 3.1.3.104). Catalysed by FMN hydrolase / 5-amino-6-(5-phospho-D-ribitylamino)uracil phosphatase: PputW619_0241.
Step 5: New starting compound: D-Ribulose 5-phosphate => L-3,4-Dihydroxybutan-2-one 4-phosphate. D-Ribulose 5-phosphate <=> L-3,4-Dihydroxybutan-2-one 4-phosphate + Formate (R07281, EC 4.1.99.12). Catalysed by 3,4-dihydroxy 2-butanone 4-phosphate synthase: PputW619_0582; 3,4-dihydroxy 2-butanone 4-phosphate synthase / GTP cyclohydrolase II: PputW619_0569, PputW619_1936.
Step 6: 5-Amino-6-(1-D-ribitylamino)uracil + L-3,4-Dihydroxybutan-2-one 4-phosphate => 6,7-Dimethyl-8-(D-ribityl)lumazine. 5-Amino-6-(1-D-ribitylamino)uracil + L-3,4-Dihydroxybutan-2-one 4-phosphate <=> 6,7-Dimethyl-8-(D-ribityl)lumazine + 2 H2O + Orthophosphate (R04457, EC 2.5.1.78). Catalysed by 6,7-dimethyl-8-ribityllumazine synthase: PputW619_0570.
Step 7: 6,7-Dimethyl-8-(D-ribityl)lumazine => Riboflavin. 2 6,7-Dimethyl-8-(D-ribityl)lumazine <=> Riboflavin + 5-Amino-6-(1-D-ribitylamino)uracil (R00066, EC 2.5.1.9). Catalysed by riboflavin synthase: PputW619_0568, PputW619_2115.
Step 8: Riboflavin => FMN. ATP + Riboflavin <=> ADP + FMN (R00549, EC 2.7.1.26). Catalysed by riboflavin kinase / FMN adenylyltransferase: PputW619_4560.
Step 9: FMN => FAD. ATP + FMN <=> Diphosphate + FAD (R00161, EC 2.7.7.2). Catalysed by riboflavin kinase / FMN adenylyltransferase: PputW619_4560.

[Ubiquinone biosynthesis, prokaryotes, chorismate (+ polyprenyl-PP) => ubiquinol (module M00117, complete in this genome)]
Step 1: Chorismate <=> 4-Hydroxybenzoate. 4-Hydroxybenzoate + Pyruvate <=> Chorismate (R01302, EC 4.1.3.40). Catalysed by chorismate lyase: PputW619_0157.
Step 2: 4-Hydroxybenzoate + all-trans-Polyprenyl diphosphate => 4-Hydroxy-3-polyprenylbenzoate. all-trans-Polyprenyl diphosphate + 4-Hydroxybenzoate <=> 4-Hydroxy-3-polyprenylbenzoate + Diphosphate (R05000, EC 2.5.1.39). Catalysed by 4-hydroxybenzoate polyprenyltransferase: PputW619_0156.
Step 3: 4-Hydroxy-3-polyprenylbenzoate => 2-Polyprenylphenol. 2-Polyprenylphenol + CO2 <=> 4-Hydroxy-3-polyprenylbenzoate (R04985, EC 4.1.1.98). Catalysed by 4-hydroxy-3-polyprenylbenzoate decarboxylase: PputW619_5036; flavin prenyltransferase: PputW619_0600.
Step 4: 2-Polyprenylphenol => 2-Polyprenyl-6-hydroxyphenol. 2-Polyprenylphenol + NADPH + H+ + Oxygen <=> 2-Polyprenyl-6-hydroxyphenol + NADP+ + H2O (R08768, EC 1.14.13.240). Catalysed by 2-polyprenylphenol 6-hydroxylase: PputW619_5022.
Step 5: 2-Polyprenyl-6-hydroxyphenol => 2-Polyprenyl-6-methoxyphenol. 2-Polyprenyl-6-hydroxyphenol + S-Adenosyl-L-methionine <=> 2-Polyprenyl-6-methoxyphenol + S-Adenosyl-L-homocysteine (R08769, EC 2.1.1.222). Catalysed by 2-polyprenyl-6-hydroxyphenyl methylase / 3-demethylubiquinone-9 3-methyltransferase: PputW619_1372.
Step 6: 2-Polyprenyl-6-methoxyphenol => 2-Methoxy-6-all-trans-polyprenyl-1,4-benzoquinol. 2-Polyprenyl-6-methoxyphenol + Oxygen <=> 2-Methoxy-6-all-trans-polyprenyl-1,4-benzoquinol + H2O (R12658, EC 1.14.13.-). Catalysed by 2-octaprenyl-6-methoxyphenol hydroxylase: PputW619_5024.
Step 7: 2-Methoxy-6-all-trans-polyprenyl-1,4-benzoquinol => 5-Methoxy-2-methyl-3-(all-trans-polyprenyl)benzene-1,4-diol. S-Adenosyl-L-methionine + 2-Methoxy-6-all-trans-polyprenyl-1,4-benzoquinol <=> S-Adenosyl-L-homocysteine + 5-Methoxy-2-methyl-3-(all-trans-polyprenyl)benzene-1,4-diol (R09737, EC 2.1.1.201). Catalysed by demethylmenaquinone methyltransferase / 2-methoxy-6-polyprenyl-1,4-benzoquinol methylase: PputW619_0454.
Step 8: 5-Methoxy-2-methyl-3-(all-trans-polyprenyl)benzene-1,4-diol => 3-Demethylubiquinol. 5-Methoxy-2-methyl-3-(all-trans-polyprenyl)benzene-1,4-diol + Reduced acceptor + Oxygen <=> 3-Demethylubiquinol + Acceptor + H2O (R12067, EC 1.14.99.60). Catalysed by 3-demethoxyubiquinol 3-hydroxylase: PputW619_4776.
Step 9: 3-Demethylubiquinol => Ubiquinol. S-Adenosyl-L-methionine + 3-Demethylubiquinol <=> S-Adenosyl-L-homocysteine + Ubiquinol (R12657, EC 2.1.1.64). Catalysed by 2-polyprenyl-6-hydroxyphenyl methylase / 3-demethylubiquinone-9 3-methyltransferase: PputW619_1372.

[Siroheme biosynthesis, glutamyl-tRNA => siroheme (module M00846, complete in this genome)]
Step 1: L-Glutamyl-tRNA(Glu) => (S)-4-Amino-5-oxopentanoate. Reaction R04109 (PputW619_4457), as in step 2 of module M00121.
Step 2: (S)-4-Amino-5-oxopentanoate => 5-Aminolevulinate. Reaction R02272 (PputW619_0636), as in step 3 of module M00121.
Step 3: 5-Aminolevulinate => Porphobilinogen. Reaction R00036 (PputW619_2111), as in step 4 of module M00121.
Step 4: Porphobilinogen => Hydroxymethylbilane. Reaction R00084 (PputW619_0256), as in step 5 of module M00121.
Step 5: Hydroxymethylbilane => Uroporphyrinogen III. Reaction R03165 (PputW619_0257), as in step 6 of module M00121.
Step 6: Uroporphyrinogen III => Precorrin 2. 2 S-Adenosyl-L-methionine + Uroporphyrinogen III <=> 2 S-Adenosyl-L-homocysteine + Precorrin 2 (R03194, EC 2.1.1.107). Catalysed by uroporphyrin-III C-methyltransferase / precorrin-2 dehydrogenase / sirohydrochlorin ferrochelatase: PputW619_3403; uroporphyrin-III C-methyltransferase: PputW619_1608; uroporphyrin-III C-methyltransferase: PputW619_0258.
Step 7: Precorrin 2 => Sirohydrochlorin. Precorrin 2 + NAD+ <=> Sirohydrochlorin + NADH + H+ (R03947, EC 1.3.1.76). Catalysed by uroporphyrin-III C-methyltransferase / precorrin-2 dehydrogenase / sirohydrochlorin ferrochelatase: PputW619_3403.
Step 8: Sirohydrochlorin => Siroheme. Siroheme + 2 H+ <=> Fe2+ + Sirohydrochlorin (R02864, EC 4.99.1.4). Catalysed by uroporphyrin-III C-methyltransferase / precorrin-2 dehydrogenase / sirohydrochlorin ferrochelatase: PputW619_3403.

[Pyridoxal phosphate biosynthesis, erythrose-4P => pyridoxal-P (module M00124, complete in this genome)]
Step 1: D-Erythrose 4-phosphate <=> 4-Phospho-D-erythronate. D-Erythrose 4-phosphate + NAD+ + H2O <=> 4-Phospho-D-erythronate + NADH + H+ (R01825, EC 1.2.1.72). Catalysed by D-erythrose 4-phosphate dehydrogenase: PputW619_0502.
Step 2: 4-Phospho-D-erythronate <=> 2-Oxo-3-hydroxy-4-phosphobutanoate. 4-Phospho-D-erythronate + NAD+ <=> 2-Oxo-3-hydroxy-4-phosphobutanoate + NADH + H+ (R04210, EC 1.1.1.290). Catalysed by erythronate-4-phosphate dehydrogenase: PputW619_1634.
Step 3: 2-Oxo-3-hydroxy-4-phosphobutanoate <=> O-Phospho-4-hydroxy-L-threonine. O-Phospho-4-hydroxy-L-threonine + 2-Oxoglutarate <=> 2-Oxo-3-hydroxy-4-phosphobutanoate + L-Glutamate (R05085, EC 2.6.1.52). Catalysed by phosphoserine aminotransferase: PputW619_1375.
Step 4: O-Phospho-4-hydroxy-L-threonine => 2-Amino-3-oxo-4-phosphonooxybutyrate. O-Phospho-4-hydroxy-L-threonine + NAD+ <=> 2-Amino-3-oxo-4-phosphonooxybutyrate + NADH + H+ (R05681, EC 1.1.1.262). Catalysed by 4-hydroxythreonine-4-phosphate dehydrogenase: PputW619_4800.
Step 5: 2-Amino-3-oxo-4-phosphonooxybutyrate => 3-Amino-2-oxopropyl phosphate. 2-Amino-3-oxo-4-phosphonooxybutyrate <=> 3-Amino-2-oxopropyl phosphate + CO2 (R07406, EC 1.1.1.262). Catalysed by 4-hydroxythreonine-4-phosphate dehydrogenase: PputW619_4800.
Step 6: 3-Amino-2-oxopropyl phosphate => Pyridoxine phosphate. 3-Amino-2-oxopropyl phosphate + 1-Deoxy-D-xylulose 5-phosphate <=> Pyridoxine phosphate + Orthophosphate + 2 H2O (R05838, EC 2.6.99.2). Catalysed by pyridoxine 5-phosphate synthase: PputW619_1076.
Step 7: Pyridoxine phosphate => Pyridoxal phosphate. Pyridoxine phosphate + Oxygen <=> Hydrogen peroxide + Pyridoxal phosphate (R00278, EC 1.4.3.5). Catalysed by pyridoxamine 5'-phosphate oxidase: PputW619_1150.

[Pyrimidine ribonucleotide biosynthesis, UMP => UDP/UTP,CDP/CTP (module M00052, complete in this genome)]
Step 1: UMP <=> UDP. ATP + UMP <=> ADP + UDP (R00158, EC 2.7.4.22). Catalysed by uridylate kinase: PputW619_4080.
Step 2: UDP <=> UTP. ATP + UDP <=> ADP + UTP (R00156, EC 2.7.4.6). Catalysed by nucleoside-diphosphate kinase: PputW619_4329.
Step 3: UTP => CTP. ATP + UTP + Ammonia <=> ADP + Orthophosphate + CTP (R00571, EC 6.3.4.2). Catalysed by CTP synthase: PputW619_4064. Alternatively: ATP + UTP + L-Glutamine + H2O <=> ADP + Orthophosphate + CTP + L-Glutamate (R00573, EC 6.3.4.2). Catalysed by CTP synthase: PputW619_4064.
Step 4: CTP <=> CDP. ATP + CDP <=> ADP + CTP (R00570, EC 2.7.4.6). Catalysed by nucleoside-diphosphate kinase: PputW619_4329.

[Coenzyme A biosynthesis, pantothenate => CoA (module M00120, complete in this genome)]
Step 1: Pantothenate => D-4'-Phosphopantothenate. ATP + Pantothenate <=> ADP + D-4'-Phosphopantothenate (R03018, EC 2.7.1.33). Catalysed by type III pantothenate kinase: PputW619_4765.
Step 2: D-4'-Phosphopantothenate => (R)-4'-Phosphopantothenoyl-L-cysteine. CTP + D-4'-Phosphopantothenate + L-Cysteine <=> CMP + Diphosphate + (R)-4'-Phosphopantothenoyl-L-cysteine (R04231, EC 6.3.2.5). Catalysed by phosphopantothenoylcysteine decarboxylase / phosphopantothenate---cysteine ligase: PputW619_0185.
Step 3: (R)-4'-Phosphopantothenoyl-L-cysteine => Pantetheine 4'-phosphate. (R)-4'-Phosphopantothenoyl-L-cysteine <=> Pantetheine 4'-phosphate + CO2 (R03269, EC 4.1.1.36). Catalysed by phosphopantothenoylcysteine decarboxylase / phosphopantothenate---cysteine ligase: PputW619_0185.
Step 4: Pantetheine 4'-phosphate => Dephospho-CoA. ATP + Pantetheine 4'-phosphate <=> Diphosphate + Dephospho-CoA (R03035, EC 2.7.7.3). Catalysed by pantetheine-phosphate adenylyltransferase: PputW619_0342.
Step 5: Dephospho-CoA => CoA. ATP + Dephospho-CoA <=> ADP + CoA (R00130, EC 2.7.1.24). Catalysed by dephospho-CoA kinase: PputW619_4539.

[Biotin biosynthesis, pimeloyl-ACP/CoA => biotin (module M00123, complete in this genome)]
Step 1: Pimeloyl-[acyl-carrier protein] => 8-Amino-7-oxononanoate. Pimeloyl-[acyl-carrier protein] + L-Alanine <=> 8-Amino-7-oxononanoate + Acyl-carrier protein + CO2 (R10124, EC 2.3.1.47). Catalysed by 8-amino-7-oxononanoate synthase: PputW619_4839.
Step 2: New starting compound: Pimeloyl-CoA => 8-Amino-7-oxononanoate. Pimeloyl-CoA + L-Alanine <=> 8-Amino-7-oxononanoate + CoA + CO2 (R03210, EC 2.3.1.47). Catalysed by 8-amino-7-oxononanoate synthase: PputW619_4839.
Step 3: 8-Amino-7-oxononanoate => 7,8-Diaminononanoate. S-Adenosyl-L-methionine + 8-Amino-7-oxononanoate <=> S-Adenosyl-4-methylthio-2-oxobutanoate + 7,8-Diaminononanoate (R03231, EC 2.6.1.62). Catalysed by adenosylmethionine---8-amino-7-oxononanoate aminotransferase: PputW619_0480.
Step 4: 7,8-Diaminononanoate => Dethiobiotin. ATP + 7,8-Diaminononanoate + CO2 <=> ADP + Orthophosphate + Dethiobiotin (R03182, EC 6.3.3.3). Catalysed by dethiobiotin synthetase: PputW619_4836.
Step 5: Dethiobiotin => Biotin. Dethiobiotin + Sulfur donor + 2 S-Adenosyl-L-methionine + 2 e- + 2 H+ <=> Biotin + 2 L-Methionine + 2 5'-Deoxyadenosine (R01078, EC 2.8.1.6). Catalysed by biotin synthase: PputW619_4840.

[Adenine ribonucleotide biosynthesis, IMP => ADP,ATP (module M00049, complete in this genome)]
Step 1: IMP => N6-(1,2-Dicarboxyethyl)-AMP. GTP + IMP + L-Aspartate <=> GDP + Orthophosphate + N6-(1,2-Dicarboxyethyl)-AMP (R01135, EC 6.3.4.4). Catalysed by adenylosuccinate synthase: PputW619_4680.
Step 2: N6-(1,2-Dicarboxyethyl)-AMP => AMP. N6-(1,2-Dicarboxyethyl)-AMP <=> Fumarate + AMP (R01083, EC 4.3.2.2). Catalysed by adenylosuccinate lyase: PputW619_3420.
Step 3: AMP => ADP. ATP + AMP <=> 2 ADP (R00127, EC 2.7.4.3). Catalysed by adenylate kinase: PputW619_4111.
Step 4: ADP => ATP. ATP + NDP <=> ADP + Nucleoside triphosphate (R00331, EC 2.7.4.6). Catalysed by nucleoside-diphosphate kinase: PputW619_4329.

[Glutathione biosynthesis, glutamate => glutathione (module M00118, complete in this genome)]
Step 1: L-Glutamate => gamma-L-Glutamyl-L-cysteine. ATP + L-Glutamate + L-Cysteine <=> ADP + Orthophosphate + gamma-L-Glutamyl-L-cysteine (R00894, EC 6.3.2.2). Catalysed by glutamate---cysteine ligase: PputW619_4969.
Step 2: gamma-L-Glutamyl-L-cysteine => Glutathione. ATP + gamma-L-Glutamyl-L-cysteine + Glycine <=> ADP + Orthophosphate + Glutathione (R00497, EC 6.3.2.3). Catalysed by glutathione synthase: PputW619_0471.

[Lipoic acid biosynthesis, plants and bacteria, octanoyl-ACP => dihydrolipoyl-E2/H (module M00881, complete in this genome)]
Step 1: Octanoyl-[acp] => [Lipoyl-carrier protein E2]-N6-octanoyl-L-lysine. Reaction R12427. No gene is listed for this step.
Step 2: [Lipoyl-carrier protein E2]-N6-octanoyl-L-lysine => Enzyme N6-(dihydrolipoyl)lysine. [Lipoyl-carrier protein E2]-N6-octanoyl-L-lysine + [Fe-S] cluster scaffold protein carrying a [4Fe-4S]2+ cluster + 2 S-Adenosyl-L-methionine + 2 Reduced [2Fe-2S] ferredoxin + 8 H+ <=> Enzyme N6-(dihydrolipoyl)lysine + [Fe-S] cluster scaffold protein + 2 Hydrogen sulfide + 4 Fe2+ + 2 L-Methionine + 2 5'-Deoxyadenosine + 2 Oxidized [2Fe-2S] ferredoxin (R12423, EC 2.8.1.8). Catalysed by lipoyl synthase: PputW619_0621.
Step 3: From the substrate of step 1: Octanoyl-[acp] => [Glycine cleavage system H]-N6-octanoyl-L-lysine. Reaction R12428. No gene is listed for this step.
Step 4: [Glycine cleavage system H]-N6-octanoyl-L-lysine => Dihydrolipoylprotein. [Glycine cleavage system H]-N6-octanoyl-L-lysine + [Fe-S] cluster scaffold protein carrying a [4Fe-4S]2+ cluster + 2 S-Adenosyl-L-methionine + 2 Reduced [2Fe-2S] ferredoxin + 8 H+ <=> Dihydrolipoylprotein + [Fe-S] cluster scaffold protein + 2 Hydrogen sulfide + 4 Fe2+ + 2 L-Methionine + 2 5'-Deoxyadenosine + 2 Oxidized [2Fe-2S] ferredoxin (R12424, EC 2.8.1.8). Catalysed by lipoyl synthase: PputW619_0621.

[Cobalamin biosynthesis, anaerobic, uroporphyrinogen III => sirohydrochlorin => cobyrinate a,c-diamide (module M00924, partly present)]
Step 1: Uroporphyrinogen III => Precorrin 2. Reaction R03194 (PputW619_3403, PputW619_1608, PputW619_0258), as in step 6 of module M00846.
Step 2: Precorrin 2 => Sirohydrochlorin. Reaction R03947 (PputW619_3403), as in step 7 of module M00846.
Step 3: Sirohydrochlorin => Cobalt-sirohydrochlorin. Reaction R05807. No gene is listed for this step.
Step 4: Cobalt-sirohydrochlorin => Cobalt-factor III. Cobalt-sirohydrochlorin + S-Adenosyl-L-methionine <=> Cobalt-factor III + S-Adenosyl-L-homocysteine (R05808, EC 2.1.1.151). Catalysed by precorrin-2/cobalt-factor-2 C20-methyltransferase: PputW619_4617.
Step 5: Cobalt-factor III => Cobalt-precorrin 4. S-Adenosyl-L-methionine + Cobalt-factor III + Reduced acceptor <=> S-Adenosyl-L-homocysteine + Cobalt-precorrin 4 + Acceptor (R11580, EC 2.1.1.272). Catalysed by cobalt-precorrin 5A hydrolase / cobalt-factor III methyltransferase / precorrin-3B C17-methyltransferase: PputW619_4616.
Step 6: Cobalt-precorrin 4 => Cobalt-precorrin 5A. Cobalt-precorrin 4 + S-Adenosyl-L-methionine <=> Cobalt-precorrin 5A + S-Adenosyl-L-homocysteine (R05810, EC 2.1.1.271). Catalysed by precorrin-4/cobalt-precorrin-4 C11-methyltransferase: PputW619_2779.
Step 7: Cobalt-precorrin 5A => Cobalt-precorrin 5B. Cobalt-precorrin 5A + H2O <=> Cobalt-precorrin 5B + Acetaldehyde (R07772, EC 3.7.1.12). Catalysed by cobalt-precorrin 5A hydrolase: PputW619_2778; cobalt-precorrin 5A hydrolase / cobalt-factor III methyltransferase / precorrin-3B C17-methyltransferase: PputW619_4616.
Step 8: Cobalt-precorrin 5B => Cobalt-precorrin 6. Cobalt-precorrin 5B + S-Adenosyl-L-methionine <=> Cobalt-precorrin 6 + S-Adenosyl-L-homocysteine (R07773, EC 2.1.1.195). Catalysed by cobalt-precorrin-5B (C1)-methyltransferase: PputW619_4621.
Step 9: Cobalt-precorrin 6 => Cobalt-dihydro-precorrin 6. Cobalt-precorrin 6 + NADH + H+ <=> Cobalt-dihydro-precorrin 6 + NAD+ (R05812, EC 1.3.1.106). Catalysed by precorrin-6A/cobalt-precorrin-6A reductase: PputW619_4622.
Step 10: Cobalt-dihydro-precorrin 6 => Cobalt-precorrin 7. Cobalt-dihydro-precorrin 6 + S-Adenosyl-L-methionine <=> Cobalt-precorrin 7 + S-Adenosyl-L-homocysteine + CO2 (R07774, EC 2.1.1.196). Catalysed by precorrin-6B C5,15-methyltransferase / cobalt-precorrin-6B C5,C15-methyltransferase: PputW619_4620.
Step 11: Cobalt-precorrin 7 => Cobalt-precorrin 8. Cobalt-precorrin 7 + S-Adenosyl-L-methionine <=> Cobalt-precorrin 8 + S-Adenosyl-L-homocysteine (R07775, EC 2.1.1.289). Catalysed by precorrin-6B C5,15-methyltransferase / cobalt-precorrin-6B C5,C15-methyltransferase: PputW619_4620.
Step 12: Cobalt-precorrin 8 <=> Cobyrinate (R05814, EC 5.4.99.60). Catalysed by precorrin-8X/cobalt-precorrin-8 methylmutase: PputW619_4618.
Step 13: Cobyrinate => Cob(II)yrinate a,c diamide. Cobyrinate + 2 L-Glutamine + 2 ATP + 2 H2O <=> Cob(II)yrinate a,c diamide + 2 L-Glutamate + 2 ADP + 2 Orthophosphate (R05815, EC 6.3.5.11). Catalysed by cobyrinic acid a,c-diamide synthase: PputW619_1232.

[Cobalamin biosynthesis, aerobic, uroporphyrinogen III => precorrin 2 => cobyrinate a,c-diamide (module M00925, partly present)]
Step 1: Uroporphyrinogen III => Precorrin 2. Reaction R03194 (PputW619_3403, PputW619_1608, PputW619_0258), as in step 6 of module M00846.
